One subsystem of Eggerthella_lenta_DSM15644 (turnbaughlab/2022_Elenta_metabolicReconstructions), a genome-scale metabolic model of Eggerthella lenta: 102 reactions and 135 genes.

- 2-Oxobutanoate [extracellular space] + H+ [extracellular space] <=> 2-Oxobutanoate [cytosol] + H+ [cytosol]. 2-Oxobutanoate transport via proton symport, reversible, no gene assigned.
- acetate [extracellular space] <=> acetate [cytosol]. acetate transporter, no gene assigned.
- Adenosine [extracellular space] + H+ [extracellular space] <=> Adenosine [cytosol] + H+ [cytosol]. Adenosine Transport Cnt3, no gene assigned.
- Adenosylcobalamin [extracellular space] + ATP [cytosol] + H2O [cytosol] => Adenosylcobalamin [cytosol] + ADP [cytosol] + H+ [cytosol] + phosphate [cytosol]. Adenosylcobalamin transport via ABC system, encoded by unknown gene and (Eggerthella_lenta_DSM15644.CDS.2622_CDS or Eggerthella_lenta_DSM15644.CDS.2622) and unknown gene.
- L-alanyl-L-aspartate [extracellular space] + ATP [cytosol] + H2O [cytosol] => ADP [cytosol] + L-alanyl-L-aspartate [cytosol] + H+ [cytosol] + phosphate [cytosol]. L-alanyl-L-aspartate transport via ABC system, encoded by (Eggerthella_lenta_DSM15644.CDS.1762 or Eggerthella_lenta_DSM15644.CDS.65 or Eggerthella_lenta_DSM15644.CDS.1762_CDS or Eggerthella_lenta_DSM15644.CDS.65_CDS) or (Eggerthella_lenta_DSM15644.CDS.67_CDS or Eggerthella_lenta_DSM15644.CDS.67) or (Eggerthella_lenta_DSM15644.CDS.66 or Eggerthella_lenta_DSM15644.CDS.66_CDS) or (Eggerthella_lenta_DSM15644.CDS.2556 or Eggerthella_lenta_DSM15644.CDS.2556_CDS) or (Eggerthella_lenta_DSM15644.CDS.69 or Eggerthella_lenta_DSM15644.CDS.69_CDS).
- L-alanyl-L-glutamine [extracellular space] + ATP [cytosol] + H2O [cytosol] => ADP [cytosol] + L-alanyl-L-glutamine [cytosol] + H+ [cytosol] + phosphate [cytosol]. L-alanyl-L-glutamine transport via ABC system, encoded by (Eggerthella_lenta_DSM15644.CDS.65_CDS or Eggerthella_lenta_DSM15644.CDS.1762_CDS or Eggerthella_lenta_DSM15644.CDS.1762 or Eggerthella_lenta_DSM15644.CDS.65) or (Eggerthella_lenta_DSM15644.CDS.67_CDS or Eggerthella_lenta_DSM15644.CDS.67) or (Eggerthella_lenta_DSM15644.CDS.66_CDS or Eggerthella_lenta_DSM15644.CDS.66) or (Eggerthella_lenta_DSM15644.CDS.2556_CDS or Eggerthella_lenta_DSM15644.CDS.2556) or (Eggerthella_lenta_DSM15644.CDS.69 or Eggerthella_lenta_DSM15644.CDS.69_CDS).
- L-alanyl-L-glutamate [extracellular space] + ATP [cytosol] + H2O [cytosol] => ADP [cytosol] + L-alanyl-L-glutamate [cytosol] + H+ [cytosol] + phosphate [cytosol]. L-alanyl-L-glutamate transport via ABC system, encoded by (Eggerthella_lenta_DSM15644.CDS.65_CDS or Eggerthella_lenta_DSM15644.CDS.1762_CDS or Eggerthella_lenta_DSM15644.CDS.1762 or Eggerthella_lenta_DSM15644.CDS.65) or (Eggerthella_lenta_DSM15644.CDS.67 or Eggerthella_lenta_DSM15644.CDS.67_CDS) or (Eggerthella_lenta_DSM15644.CDS.66 or Eggerthella_lenta_DSM15644.CDS.66_CDS) or (Eggerthella_lenta_DSM15644.CDS.2556_CDS or Eggerthella_lenta_DSM15644.CDS.2556) or (Eggerthella_lenta_DSM15644.CDS.69 or Eggerthella_lenta_DSM15644.CDS.69_CDS).
- L-alanylglycine [extracellular space] + ATP [cytosol] + H2O [cytosol] => ADP [cytosol] + L-alanylglycine [cytosol] + H+ [cytosol] + phosphate [cytosol]. L-alanylglycine transport via ABC system, encoded by (Eggerthella_lenta_DSM15644.CDS.1762_CDS or Eggerthella_lenta_DSM15644.CDS.65_CDS or Eggerthella_lenta_DSM15644.CDS.65 or Eggerthella_lenta_DSM15644.CDS.1762) or (Eggerthella_lenta_DSM15644.CDS.67_CDS or Eggerthella_lenta_DSM15644.CDS.67) or (Eggerthella_lenta_DSM15644.CDS.66 or Eggerthella_lenta_DSM15644.CDS.66_CDS) or (Eggerthella_lenta_DSM15644.CDS.2556_CDS or Eggerthella_lenta_DSM15644.CDS.2556) or (Eggerthella_lenta_DSM15644.CDS.69_CDS or Eggerthella_lenta_DSM15644.CDS.69).
- L-alanyl-L-histidine [extracellular space] + ATP [cytosol] + H2O [cytosol] => ADP [cytosol] + L-alanyl-L-histidine [cytosol] + H+ [cytosol] + phosphate [cytosol]. L-alanyl-L-histidine transport via ABC system, encoded by (Eggerthella_lenta_DSM15644.CDS.65_CDS or Eggerthella_lenta_DSM15644.CDS.1762_CDS or Eggerthella_lenta_DSM15644.CDS.65 or Eggerthella_lenta_DSM15644.CDS.1762) or (Eggerthella_lenta_DSM15644.CDS.67_CDS or Eggerthella_lenta_DSM15644.CDS.67) or (Eggerthella_lenta_DSM15644.CDS.66 or Eggerthella_lenta_DSM15644.CDS.66_CDS) or (Eggerthella_lenta_DSM15644.CDS.2556_CDS or Eggerthella_lenta_DSM15644.CDS.2556) or (Eggerthella_lenta_DSM15644.CDS.69 or Eggerthella_lenta_DSM15644.CDS.69_CDS).
- L-alanyl-L-leucine [extracellular space] + ATP [cytosol] + H2O [cytosol] => ADP [cytosol] + L-alanyl-L-leucine [cytosol] + H+ [cytosol] + phosphate [cytosol]. L-alanyl-L-leucine transport via ABC system, encoded by (Eggerthella_lenta_DSM15644.CDS.65_CDS or Eggerthella_lenta_DSM15644.CDS.1762_CDS or Eggerthella_lenta_DSM15644.CDS.65 or Eggerthella_lenta_DSM15644.CDS.1762) or (Eggerthella_lenta_DSM15644.CDS.67_CDS or Eggerthella_lenta_DSM15644.CDS.67) or (Eggerthella_lenta_DSM15644.CDS.66_CDS or Eggerthella_lenta_DSM15644.CDS.66) or (Eggerthella_lenta_DSM15644.CDS.2556_CDS or Eggerthella_lenta_DSM15644.CDS.2556) or (Eggerthella_lenta_DSM15644.CDS.69_CDS or Eggerthella_lenta_DSM15644.CDS.69).
- L-alanyl-L-threonine [extracellular space] + ATP [cytosol] + H2O [cytosol] => ADP [cytosol] + L-alanyl-L-threonine [cytosol] + H+ [cytosol] + phosphate [cytosol]. L-alanyl-L-threonine transport via ABC system, encoded by (Eggerthella_lenta_DSM15644.CDS.65_CDS or Eggerthella_lenta_DSM15644.CDS.1762_CDS or Eggerthella_lenta_DSM15644.CDS.1762 or Eggerthella_lenta_DSM15644.CDS.65) or (Eggerthella_lenta_DSM15644.CDS.67_CDS or Eggerthella_lenta_DSM15644.CDS.67) or (Eggerthella_lenta_DSM15644.CDS.66 or Eggerthella_lenta_DSM15644.CDS.66_CDS) or (Eggerthella_lenta_DSM15644.CDS.2556_CDS or Eggerthella_lenta_DSM15644.CDS.2556) or (Eggerthella_lenta_DSM15644.CDS.69_CDS or Eggerthella_lenta_DSM15644.CDS.69).
- L-alanine [extracellular space] + H+ [extracellular space] <=> L-alanine [cytosol] + H+ [cytosol]. L-Alanine Reversible Transport via Proton Symport, no gene assigned.
- Allantoin [extracellular space] + H+ [extracellular space] <=> Allantoin [cytosol] + H+ [cytosol]. Allatoin transport in via proton symport, encoded by Eggerthella_lenta_DSM15644.CDS.2651 or Eggerthella_lenta_DSM15644.CDS.915 or Eggerthella_lenta_DSM15644.CDS.915_CDS or Eggerthella_lenta_DSM15644.CDS.2651_CDS.
- L-asparagine [extracellular space] + H+ [extracellular space] <=> L-asparagine [cytosol] + H+ [cytosol]. L-asparagine reversible transport via proton symport, no gene assigned.
- arsenite [extracellular space] <=> arsenite [cytosol]. arsenite transport via diffusion, encoded by Eggerthella_lenta_DSM15644.CDS.3383 or Eggerthella_lenta_DSM15644.CDS.3383_CDS.
- arsenate [extracellular space] <=> arsenate [cytosol]. Arsenate transport via permease, encoded by Eggerthella_lenta_DSM15644.CDS.3383_CDS or Eggerthella_lenta_DSM15644.CDS.3383.
- ATP [cytosol] + Biotin [extracellular space] + H2O [cytosol] => ADP [cytosol] + Biotin [cytosol] + H+ [cytosol] + phosphate [cytosol]. Biotin transport via ABC system, encoded by Eggerthella_lenta_DSM15644.CDS.2239_CDS or Eggerthella_lenta_DSM15644.CDS.2239.
- calcium(2+) [extracellular space] + H+ [cytosol] => calcium(2+) [cytosol] + H+ [extracellular space]. Calcium transport via proton antiport, irreversible, no gene assigned.
- ATP [cytosol] + Cob(I)alamin [extracellular space] + H2O [cytosol] => ADP [cytosol] + Cob(I)alamin [cytosol] + H+ [cytosol] + phosphate [cytosol]. Cob(1)alamin transport via ABC system (EC 3.6.3.33), encoded by unknown gene and (Eggerthella_lenta_DSM15644.CDS.2622 or Eggerthella_lenta_DSM15644.CDS.2622_CDS) and unknown genes.
- ATP [cytosol] + Cob(II)alamin [extracellular space] + H2O [cytosol] => ADP [cytosol] + Cob(II)alamin [cytosol] + H+ [cytosol] + phosphate [cytosol]. Cob(II)alamin transport via ABC system, encoded by unknown gene and (Eggerthella_lenta_DSM15644.CDS.2622 or Eggerthella_lenta_DSM15644.CDS.2622_CDS) and unknown gene.
- ATP [cytosol] + Cadmium [cytosol] + H2O [cytosol] => ADP [cytosol] + Cadmium [extracellular space] + H+ [cytosol] + phosphate [cytosol]. cadmium transport out via ABC system (EC 3.6.3.3, 3.6.3.46), encoded by Eggerthella_lenta_DSM15644.CDS.369 or Eggerthella_lenta_DSM15644.CDS.1370 or Eggerthella_lenta_DSM15644.CDS.3272_CDS or Eggerthella_lenta_DSM15644.CDS.379_CDS or Eggerthella_lenta_DSM15644.CDS.3272 or Eggerthella_lenta_DSM15644.CDS.2599_CDS or Eggerthella_lenta_DSM15644.CDS.369_CDS or Eggerthella_lenta_DSM15644.CDS.379 or Eggerthella_lenta_DSM15644.CDS.2599 or Eggerthella_lenta_DSM15644.CDS.1370_CDS.
- ATP [cytosol] + L-cysteinylglycine [extracellular space] + H2O [cytosol] => ADP [cytosol] + L-cysteinylglycine [cytosol] + H+ [cytosol] + phosphate [cytosol]. L-cysteinylglycine transport via ABC system, encoded by (Eggerthella_lenta_DSM15644.CDS.1762 or Eggerthella_lenta_DSM15644.CDS.65 or Eggerthella_lenta_DSM15644.CDS.1762_CDS or Eggerthella_lenta_DSM15644.CDS.65_CDS) or (Eggerthella_lenta_DSM15644.CDS.67_CDS or Eggerthella_lenta_DSM15644.CDS.67) or (Eggerthella_lenta_DSM15644.CDS.66_CDS or Eggerthella_lenta_DSM15644.CDS.66) or (Eggerthella_lenta_DSM15644.CDS.2556 or Eggerthella_lenta_DSM15644.CDS.2556_CDS) or (Eggerthella_lenta_DSM15644.CDS.69 or Eggerthella_lenta_DSM15644.CDS.69_CDS).
- ATP [cytosol] + Choline [extracellular space] + H2O [cytosol] => ADP [cytosol] + Choline [cytosol] + H+ [cytosol] + phosphate [cytosol]. choline transport via ABC system, encoded by unknown genes and (Eggerthella_lenta_DSM15644.CDS.2294 or Eggerthella_lenta_DSM15644.CDS.2294_CDS) and unknown gene.
- ATP [cytosol] + Choline sulfate [extracellular space] + H2O [cytosol] => ADP [cytosol] + Choline sulfate [cytosol] + H+ [cytosol] + phosphate [cytosol]. Choline ABC transport, encoded by unknown gene and (Eggerthella_lenta_DSM15644.CDS.2294 or Eggerthella_lenta_DSM15644.CDS.2294_CDS) and unknown genes.
- CO2 [extracellular space] <=> CO2 [cytosol]. CO2 Transporter via Diffusion, no gene assigned.
- Co2+ [cytosol] <=> Co2+ [extracellular space]. cobalt transport in/out via permease (no H+), encoded by Eggerthella_lenta_DSM15644.CDS.1147 or Eggerthella_lenta_DSM15644.CDS.1147_CDS.
- ATP [cytosol] + L-Carnitine [extracellular space] + H2O [cytosol] => ADP [cytosol] + L-Carnitine [cytosol] + H+ [cytosol] + phosphate [cytosol]. L-carnitine transport via ABC system, encoded by unknown gene and (Eggerthella_lenta_DSM15644.CDS.2294_CDS or Eggerthella_lenta_DSM15644.CDS.2294) and unknown genes.
- cytosine [extracellular space] + H+ [extracellular space] => cytosine [cytosol] + H+ [cytosol]. cytosine transport in via proton symport, encoded by Eggerthella_lenta_DSM15644.CDS.915 or Eggerthella_lenta_DSM15644.CDS.2651 or Eggerthella_lenta_DSM15644.CDS.2651_CDS or Eggerthella_lenta_DSM15644.CDS.915_CDS.
- meso-2,6-Diaminoheptanedioate [extracellular space] + ATP [cytosol] + H2O [cytosol] => meso-2,6-Diaminoheptanedioate [cytosol] + ADP [cytosol] + H+ [cytosol] + phosphate [cytosol]. M-diaminopimelic acid ABC transport, no gene assigned.
- Dopamine [extracellular space] + H+ [extracellular space] <=> Dopamine [cytosol] + H+ [cytosol]. Dopa Transport by Ent4, no gene assigned.
- ATP [cytosol] + Fe2+ [extracellular space] + H2O [cytosol] => ADP [cytosol] + Fe2+ [cytosol] + H+ [cytosol] + phosphate [cytosol]. iron (II) transport via ABC system, encoded by Eggerthella_lenta_DSM15644.CDS.1348_CDS or Eggerthella_lenta_DSM15644.CDS.1348 or Eggerthella_lenta_DSM15644.CDS.1706_CDS or Eggerthella_lenta_DSM15644.CDS.1706 or Eggerthella_lenta_DSM15644.CDS.1556 or Eggerthella_lenta_DSM15644.CDS.1556_CDS.
- ATP [cytosol] + Fe3+ [extracellular space] + H2O [cytosol] => ADP [cytosol] + Fe3+ [cytosol] + H+ [cytosol] + phosphate [cytosol]. iron (III) transport via ABC system (EC 3.6.3.30), no gene assigned.
- Folate [extracellular space] + H+ [extracellular space] <=> Folate [cytosol] + H+ [cytosol]. Folate transport via proton simport, no gene assigned.
- Formate [extracellular space] + H+ [extracellular space] <=> Formate [cytosol] + H+ [cytosol]. formate transport in via proton symport, encoded by Eggerthella_lenta_DSM15644.CDS.1524 or Eggerthella_lenta_DSM15644.CDS.1524_CDS.
- ATP [cytosol] + L-glutamine [extracellular space] + H2O [cytosol] => ADP [cytosol] + L-glutamine [cytosol] + H+ [cytosol] + phosphate [cytosol]. L-glutamine transport via ABC system (EC 3.6.3.21), encoded by unknown genes and (Eggerthella_lenta_DSM15644.CDS.2666_CDS or Eggerthella_lenta_DSM15644.CDS.2666).
- 4-Aminobutanoate [cytosol] + L-glutamate [extracellular space] <=> 4-Aminobutanoate [extracellular space] + L-glutamate [cytosol]. 4-aminobutyrate/glutamate antiport, encoded by Eggerthella_lenta_DSM15644.CDS.3185 or Eggerthella_lenta_DSM15644.CDS.3185_CDS.
- ATP [cytosol] + Glycyl-L-asparagine [extracellular space] + H2O [cytosol] => ADP [cytosol] + Glycyl-L-asparagine [cytosol] + H+ [cytosol] + phosphate [cytosol]. Glycyl-L-asparagine transport via ABC system, encoded by (Eggerthella_lenta_DSM15644.CDS.65 or Eggerthella_lenta_DSM15644.CDS.1762 or Eggerthella_lenta_DSM15644.CDS.1762_CDS or Eggerthella_lenta_DSM15644.CDS.65_CDS) or (Eggerthella_lenta_DSM15644.CDS.67_CDS or Eggerthella_lenta_DSM15644.CDS.67) or (Eggerthella_lenta_DSM15644.CDS.66_CDS or Eggerthella_lenta_DSM15644.CDS.66) or (Eggerthella_lenta_DSM15644.CDS.2556_CDS or Eggerthella_lenta_DSM15644.CDS.2556) or (Eggerthella_lenta_DSM15644.CDS.69 or Eggerthella_lenta_DSM15644.CDS.69_CDS).
- ATP [cytosol] + Glycyl-L-aspartate [extracellular space] + H2O [cytosol] => ADP [cytosol] + Glycyl-L-aspartate [cytosol] + H+ [cytosol] + phosphate [cytosol]. Glycyl-L-aspartate transport via ABC system, encoded by (Eggerthella_lenta_DSM15644.CDS.65_CDS or Eggerthella_lenta_DSM15644.CDS.1762_CDS or Eggerthella_lenta_DSM15644.CDS.65 or Eggerthella_lenta_DSM15644.CDS.1762) or (Eggerthella_lenta_DSM15644.CDS.67 or Eggerthella_lenta_DSM15644.CDS.67_CDS) or (Eggerthella_lenta_DSM15644.CDS.66_CDS or Eggerthella_lenta_DSM15644.CDS.66) or (Eggerthella_lenta_DSM15644.CDS.2556 or Eggerthella_lenta_DSM15644.CDS.2556_CDS) or (Eggerthella_lenta_DSM15644.CDS.69 or Eggerthella_lenta_DSM15644.CDS.69_CDS).
- ATP [cytosol] + Glycerol 3-phosphate [extracellular space] + H2O [cytosol] => ADP [cytosol] + Glycerol 3-phosphate [cytosol] + H+ [cytosol] + phosphate [cytosol]. sn-Glycerol 3-phosphate transport via ABC system (EC 3.6.3.20), encoded by Eggerthella_lenta_DSM15644.CDS.3153 or Eggerthella_lenta_DSM15644.CDS.3153_CDS.
- ATP [cytosol] + Gly-Cys [extracellular space] + H2O [cytosol] => ADP [cytosol] + Gly-Cys [cytosol] + H+ [cytosol] + phosphate [cytosol]. Gly-Cys ABC transporter, encoded by (Eggerthella_lenta_DSM15644.CDS.65 or Eggerthella_lenta_DSM15644.CDS.1762 or Eggerthella_lenta_DSM15644.CDS.1762_CDS or Eggerthella_lenta_DSM15644.CDS.65_CDS) or (Eggerthella_lenta_DSM15644.CDS.67 or Eggerthella_lenta_DSM15644.CDS.67_CDS) or (Eggerthella_lenta_DSM15644.CDS.66 or Eggerthella_lenta_DSM15644.CDS.66_CDS) or (Eggerthella_lenta_DSM15644.CDS.2556_CDS or Eggerthella_lenta_DSM15644.CDS.2556) or (Eggerthella_lenta_DSM15644.CDS.69_CDS or Eggerthella_lenta_DSM15644.CDS.69).
- ATP [cytosol] + Glycyl-L-glutamine [extracellular space] + H2O [cytosol] => ADP [cytosol] + Glycyl-L-glutamine [cytosol] + H+ [cytosol] + phosphate [cytosol]. Glycyl-L-glutamine transport via ABC system, encoded by (Eggerthella_lenta_DSM15644.CDS.65_CDS or Eggerthella_lenta_DSM15644.CDS.1762_CDS or Eggerthella_lenta_DSM15644.CDS.65 or Eggerthella_lenta_DSM15644.CDS.1762) or (Eggerthella_lenta_DSM15644.CDS.67_CDS or Eggerthella_lenta_DSM15644.CDS.67) or (Eggerthella_lenta_DSM15644.CDS.66 or Eggerthella_lenta_DSM15644.CDS.66_CDS) or (Eggerthella_lenta_DSM15644.CDS.2556_CDS or Eggerthella_lenta_DSM15644.CDS.2556) or (Eggerthella_lenta_DSM15644.CDS.69_CDS or Eggerthella_lenta_DSM15644.CDS.69).
- ATP [cytosol] + Glycyl-L-glutamate [extracellular space] + H2O [cytosol] => ADP [cytosol] + Glycyl-L-glutamate [cytosol] + H+ [cytosol] + phosphate [cytosol]. Glycyl-L-glutamate transport via ABC system, encoded by (Eggerthella_lenta_DSM15644.CDS.65_CDS or Eggerthella_lenta_DSM15644.CDS.1762_CDS or Eggerthella_lenta_DSM15644.CDS.1762 or Eggerthella_lenta_DSM15644.CDS.65) or (Eggerthella_lenta_DSM15644.CDS.67 or Eggerthella_lenta_DSM15644.CDS.67_CDS) or (Eggerthella_lenta_DSM15644.CDS.66_CDS or Eggerthella_lenta_DSM15644.CDS.66) or (Eggerthella_lenta_DSM15644.CDS.2556 or Eggerthella_lenta_DSM15644.CDS.2556_CDS) or (Eggerthella_lenta_DSM15644.CDS.69_CDS or Eggerthella_lenta_DSM15644.CDS.69).
- Glycylleucine [extracellular space] + H+ [extracellular space] => Glycylleucine [cytosol] + H+ [cytosol]. Transport of Glycylleucine by the Apical Pept1 Amino Acid Transporters, encoded by (Eggerthella_lenta_DSM15644.CDS.1762 or Eggerthella_lenta_DSM15644.CDS.65 or Eggerthella_lenta_DSM15644.CDS.1762_CDS or Eggerthella_lenta_DSM15644.CDS.65_CDS) or (Eggerthella_lenta_DSM15644.CDS.67_CDS or Eggerthella_lenta_DSM15644.CDS.67) or (Eggerthella_lenta_DSM15644.CDS.66 or Eggerthella_lenta_DSM15644.CDS.66_CDS) or (Eggerthella_lenta_DSM15644.CDS.2556_CDS or Eggerthella_lenta_DSM15644.CDS.2556) or (Eggerthella_lenta_DSM15644.CDS.69_CDS or Eggerthella_lenta_DSM15644.CDS.69).
- ATP [cytosol] + Glycyl-L-methionine [extracellular space] + H2O [cytosol] => ADP [cytosol] + Glycyl-L-methionine [cytosol] + H+ [cytosol] + phosphate [cytosol]. Glycyl-L-methionine transport via ABC system, encoded by (Eggerthella_lenta_DSM15644.CDS.1762_CDS or Eggerthella_lenta_DSM15644.CDS.65_CDS or Eggerthella_lenta_DSM15644.CDS.65 or Eggerthella_lenta_DSM15644.CDS.1762) or (Eggerthella_lenta_DSM15644.CDS.67_CDS or Eggerthella_lenta_DSM15644.CDS.67) or (Eggerthella_lenta_DSM15644.CDS.66_CDS or Eggerthella_lenta_DSM15644.CDS.66) or (Eggerthella_lenta_DSM15644.CDS.2556 or Eggerthella_lenta_DSM15644.CDS.2556_CDS) or (Eggerthella_lenta_DSM15644.CDS.69 or Eggerthella_lenta_DSM15644.CDS.69_CDS).
- ATP [cytosol] + Glycylphenylalanine [extracellular space] + H2O [cytosol] => ADP [cytosol] + Glycylphenylalanine [cytosol] + H+ [cytosol] + phosphate [cytosol]. Glycyl-L-phenylalanine transport via ABC system, encoded by (Eggerthella_lenta_DSM15644.CDS.1762 or Eggerthella_lenta_DSM15644.CDS.65 or Eggerthella_lenta_DSM15644.CDS.1762_CDS or Eggerthella_lenta_DSM15644.CDS.65_CDS) or (Eggerthella_lenta_DSM15644.CDS.67_CDS or Eggerthella_lenta_DSM15644.CDS.67) or (Eggerthella_lenta_DSM15644.CDS.66_CDS or Eggerthella_lenta_DSM15644.CDS.66) or (Eggerthella_lenta_DSM15644.CDS.2556_CDS or Eggerthella_lenta_DSM15644.CDS.2556) or (Eggerthella_lenta_DSM15644.CDS.69 or Eggerthella_lenta_DSM15644.CDS.69_CDS).
- ATP [cytosol] + Glycylproline [extracellular space] + H2O [cytosol] => ADP [cytosol] + Glycylproline [cytosol] + H+ [cytosol] + phosphate [cytosol]. Glycyl-L-proline transport via ABC system, encoded by (Eggerthella_lenta_DSM15644.CDS.1762 or Eggerthella_lenta_DSM15644.CDS.65 or Eggerthella_lenta_DSM15644.CDS.65_CDS or Eggerthella_lenta_DSM15644.CDS.1762_CDS) or (Eggerthella_lenta_DSM15644.CDS.67_CDS or Eggerthella_lenta_DSM15644.CDS.67) or (Eggerthella_lenta_DSM15644.CDS.66 or Eggerthella_lenta_DSM15644.CDS.66_CDS) or (Eggerthella_lenta_DSM15644.CDS.2556 or Eggerthella_lenta_DSM15644.CDS.2556_CDS) or (Eggerthella_lenta_DSM15644.CDS.69 or Eggerthella_lenta_DSM15644.CDS.69_CDS).
- ATP [cytosol] + Glycyl-L-tyrosine [extracellular space] + H2O [cytosol] => ADP [cytosol] + Glycyl-L-tyrosine [cytosol] + H+ [cytosol] + phosphate [cytosol]. Glycyl-L-tyrosine transport via ABC system, encoded by (Eggerthella_lenta_DSM15644.CDS.1762 or Eggerthella_lenta_DSM15644.CDS.65 or Eggerthella_lenta_DSM15644.CDS.65_CDS or Eggerthella_lenta_DSM15644.CDS.1762_CDS) or (Eggerthella_lenta_DSM15644.CDS.67 or Eggerthella_lenta_DSM15644.CDS.67_CDS) or (Eggerthella_lenta_DSM15644.CDS.66_CDS or Eggerthella_lenta_DSM15644.CDS.66) or (Eggerthella_lenta_DSM15644.CDS.2556_CDS or Eggerthella_lenta_DSM15644.CDS.2556) or (Eggerthella_lenta_DSM15644.CDS.69_CDS or Eggerthella_lenta_DSM15644.CDS.69).
- H2O [extracellular space] <=> H2O [cytosol]. H2O Transport via Diffusion, no gene assigned.
- Hydrogen [cytosol] <=> Hydrogen [extracellular space]. hydrogen transport, no gene assigned.
- ATP [cytosol] + H2O [cytosol] + Protoheme [extracellular space] => ADP [cytosol] + H+ [cytosol] + Protoheme [cytosol] + phosphate [cytosol]. Heme transport via ABC system (EC 3.6.3.41), no gene assigned.
- ATP [cytosol] + H2O [cytosol] + Hg2+ [cytosol] => ADP [cytosol] + H+ [cytosol] + Hg2+ [extracellular space] + phosphate [cytosol]. Mercury (Hg+2) ABC transporter, encoded by Eggerthella_lenta_DSM15644.CDS.1370 or Eggerthella_lenta_DSM15644.CDS.369 or Eggerthella_lenta_DSM15644.CDS.3272_CDS or Eggerthella_lenta_DSM15644.CDS.379_CDS or Eggerthella_lenta_DSM15644.CDS.2599_CDS or Eggerthella_lenta_DSM15644.CDS.3272 or Eggerthella_lenta_DSM15644.CDS.379 or Eggerthella_lenta_DSM15644.CDS.369_CDS or Eggerthella_lenta_DSM15644.CDS.2599 or Eggerthella_lenta_DSM15644.CDS.1370_CDS.
- Hypoxanthine [extracellular space] <=> Hypoxanthine [cytosol]. Hypoxanthine Transport, encoded by Eggerthella_lenta_DSM15644.CDS.1042 or Eggerthella_lenta_DSM15644.CDS.1042_CDS.
- H+ [extracellular space] + L-isoleucine [extracellular space] <=> H+ [cytosol] + L-isoleucine [cytosol]. L-isoleucine reversible transport via proton symport, encoded by Eggerthella_lenta_DSM15644.CDS.316 or Eggerthella_lenta_DSM15644.CDS.316_CDS.
- H+ [extracellular space] + L-leucine [extracellular space] <=> H+ [cytosol] + L-leucine [cytosol]. L-leucine reversible transport via proton symport, encoded by Eggerthella_lenta_DSM15644.CDS.316 or Eggerthella_lenta_DSM15644.CDS.316_CDS.
- H+ [extracellular space] + L-lactate [extracellular space] <=> H+ [cytosol] + L-lactate [cytosol]. L-Lactate Reversible Transport via Proton Symport, no gene assigned.
- ATP [cytosol] + H2O [cytosol] + L-methionyl-L-alanine [extracellular space] => ADP [cytosol] + H+ [cytosol] + L-methionyl-L-alanine [cytosol] + phosphate [cytosol]. L-methionyl-L-alanine transport via ABC system, encoded by (Eggerthella_lenta_DSM15644.CDS.65_CDS or Eggerthella_lenta_DSM15644.CDS.1762_CDS or Eggerthella_lenta_DSM15644.CDS.65 or Eggerthella_lenta_DSM15644.CDS.1762) or (Eggerthella_lenta_DSM15644.CDS.67 or Eggerthella_lenta_DSM15644.CDS.67_CDS) or (Eggerthella_lenta_DSM15644.CDS.66 or Eggerthella_lenta_DSM15644.CDS.66_CDS) or (Eggerthella_lenta_DSM15644.CDS.2556_CDS or Eggerthella_lenta_DSM15644.CDS.2556) or (Eggerthella_lenta_DSM15644.CDS.69_CDS or Eggerthella_lenta_DSM15644.CDS.69).
- ATP [cytosol] + H2O [cytosol] + D-Methionine [extracellular space] => ADP [cytosol] + H+ [cytosol] + D-Methionine [cytosol] + phosphate [cytosol]. D-methionine transport via ABC system, encoded by (Eggerthella_lenta_DSM15644.CDS.1218_CDS or Eggerthella_lenta_DSM15644.CDS.1218) and (Eggerthella_lenta_DSM15644.CDS.1216 or Eggerthella_lenta_DSM15644.CDS.1216_CDS) and unknown gene.
- ATP [cytosol] + H2O [cytosol] + L-Methionine Sulfoxide [extracellular space] => ADP [cytosol] + H+ [cytosol] + L-Methionine Sulfoxide [cytosol] + phosphate [cytosol]. L-methionine S-oxide transport via ABC system, encoded by (Eggerthella_lenta_DSM15644.CDS.1216_CDS or Eggerthella_lenta_DSM15644.CDS.1216) and unknown gene and (Eggerthella_lenta_DSM15644.CDS.1218_CDS or Eggerthella_lenta_DSM15644.CDS.1218).
- ATP [cytosol] + H2O [cytosol] + L-methionine-R-sulfoxide [extracellular space] => ADP [cytosol] + H+ [cytosol] + L-methionine-R-sulfoxide [cytosol] + phosphate [cytosol]. L-methionine R-oxide transport via ABC system, encoded by unknown gene and (Eggerthella_lenta_DSM15644.CDS.1216 or Eggerthella_lenta_DSM15644.CDS.1216_CDS) and (Eggerthella_lenta_DSM15644.CDS.1218 or Eggerthella_lenta_DSM15644.CDS.1218_CDS).
- ATP [cytosol] + H2O [cytosol] + L-methionine [extracellular space] => ADP [cytosol] + H+ [cytosol] + L-methionine [cytosol] + phosphate [cytosol]. L-methionine transport via ABC system, encoded by unknown gene and (Eggerthella_lenta_DSM15644.CDS.1216 or Eggerthella_lenta_DSM15644.CDS.1216_CDS) and (Eggerthella_lenta_DSM15644.CDS.1218 or Eggerthella_lenta_DSM15644.CDS.1218_CDS).
- Menaquinone 8 [cytosol] <=> Menaquinone 8 [extracellular space]. Menaquinone Secretion/ Uptake (Menaquinone 8), no gene assigned.
- H+ [extracellular space] + Mn2+ [extracellular space] => H+ [cytosol] + Mn2+ [cytosol]. manganese transport in via proton symport, encoded by Eggerthella_lenta_DSM15644.CDS.3289_CDS or Eggerthella_lenta_DSM15644.CDS.2283_CDS or Eggerthella_lenta_DSM15644.CDS.2283 or Eggerthella_lenta_DSM15644.CDS.3289.
- Menaquinone 7 [cytosol] => Menaquinone 7 [extracellular space]. Menaquinone 7 secretion, no gene assigned.
- H+ [extracellular space] + m-Tyramine [extracellular space] <=> H+ [cytosol] + m-Tyramine [cytosol]. m-tyramine transport in via proton symport reversible, no gene assigned.
- H+ [extracellular space] + Sodium [cytosol] <=> H+ [cytosol] + Sodium [extracellular space]. Sodium Proton Antiporter (H:Na Is 1:1), encoded by (Eggerthella_lenta_DSM15644.CDS.1394_CDS or Eggerthella_lenta_DSM15644.CDS.1394 or Eggerthella_lenta_DSM15644.CDS.1137 or Eggerthella_lenta_DSM15644.CDS.1137_CDS) or (Eggerthella_lenta_DSM15644.CDS.858 or Eggerthella_lenta_DSM15644.CDS.858_CDS or Eggerthella_lenta_DSM15644.CDS.1106 or Eggerthella_lenta_DSM15644.CDS.1875_CDS or Eggerthella_lenta_DSM15644.CDS.1106_CDS or Eggerthella_lenta_DSM15644.CDS.1875) or ((Eggerthella_lenta_DSM15644.CDS.1106 or Eggerthella_lenta_DSM15644.CDS.858_CDS or Eggerthella_lenta_DSM15644.CDS.858 or Eggerthella_lenta_DSM15644.CDS.1106_CDS or Eggerthella_lenta_DSM15644.CDS.1875 or Eggerthella_lenta_DSM15644.CDS.1875_CDS) and unknown gene).
- Ammonium [extracellular space] <=> Ammonium [cytosol]. Transport of Ammonium ion, encoded by essentialGapfill.
- NMN [extracellular space] => NMN [cytosol]. NMN permease, no gene assigned.
- H+ [extracellular space] + Nitrite [extracellular space] => H+ [cytosol] + Nitrite [cytosol]. nitrite transport in via proton symport, irreversible, encoded by Eggerthella_lenta_DSM15644.CDS.2869 or Eggerthella_lenta_DSM15644.CDS.2869_CDS.
- H+ [extracellular space] + Nitrate [extracellular space] => H+ [cytosol] + Nitrate [cytosol]. nitrate transport in via proton symport, encoded by Eggerthella_lenta_DSM15644.CDS.2869 or Eggerthella_lenta_DSM15644.CDS.2869_CDS.
- O2 [extracellular space] <=> O2 [cytosol]. O2 Transport (Diffusion), no gene assigned.
- H+ [extracellular space] + octadecanoate (n-C18:0) [extracellular space] => H+ [cytosol] + octadecanoate (n-C18:0) [cytosol]. Octadecanoate transport via proton symport, no gene assigned.
- ATP [cytosol] + H2O [cytosol] + Lead [cytosol] => ADP [cytosol] + H+ [cytosol] + Lead [extracellular space] + phosphate [cytosol]. Lead (Pb+2) ABC transporter, encoded by Eggerthella_lenta_DSM15644.CDS.1370 or Eggerthella_lenta_DSM15644.CDS.369 or Eggerthella_lenta_DSM15644.CDS.3272_CDS or Eggerthella_lenta_DSM15644.CDS.379_CDS or Eggerthella_lenta_DSM15644.CDS.2599_CDS or Eggerthella_lenta_DSM15644.CDS.3272 or Eggerthella_lenta_DSM15644.CDS.379 or Eggerthella_lenta_DSM15644.CDS.369_CDS or Eggerthella_lenta_DSM15644.CDS.2599 or Eggerthella_lenta_DSM15644.CDS.1370_CDS.
- H+ [extracellular space] + L-phenylalanine [extracellular space] <=> H+ [cytosol] + L-phenylalanine [cytosol]. L-phenylalanine reversible transport via proton symport, no gene assigned.
- ATP [cytosol] + H2O [cytosol] + phosphate [extracellular space] => ADP [cytosol] + H+ [cytosol] + 2 phosphate [cytosol]. phosphate transport via ABC system (EC 3.6.3.27), encoded by (Eggerthella_lenta_DSM15644.CDS.1002 or Eggerthella_lenta_DSM15644.CDS.1002_CDS) and (Eggerthella_lenta_DSM15644.CDS.1003_CDS or Eggerthella_lenta_DSM15644.CDS.1003) and (Eggerthella_lenta_DSM15644.CDS.1004 or Eggerthella_lenta_DSM15644.CDS.1004_CDS) and (Eggerthella_lenta_DSM15644.CDS.1005 or Eggerthella_lenta_DSM15644.CDS.1005_CDS).
- H+ [extracellular space] + phosphate [extracellular space] => H+ [cytosol] + phosphate [cytosol]. PIt6b irreversible, encoded by Eggerthella_lenta_DSM15644.CDS.2868 or Eggerthella_lenta_DSM15644.CDS.1033 or Eggerthella_lenta_DSM15644.CDS.1033_CDS or Eggerthella_lenta_DSM15644.CDS.2868_CDS.
- 3 Sodium [extracellular space] + phosphate [extracellular space] => 3 Sodium [cytosol] + phosphate [cytosol]. PIt7ir, encoded by Eggerthella_lenta_DSM15644.CDS.659 or Eggerthella_lenta_DSM15644.CDS.659_CDS.
- Sodium [extracellular space] + (R)-Pantothenate [extracellular space] => Sodium [cytosol] + (R)-Pantothenate [cytosol]. Pantothenate sodium symporter, encoded by Eggerthella_lenta_DSM15644.CDS.813_CDS or Eggerthella_lenta_DSM15644.CDS.813.
- H+ [cytosol] + Diphosphate [cytosol] => H+ [extracellular space] + Diphosphate [extracellular space]. Diphosphate export via proton symport, encoded by Eggerthella_lenta_DSM15644.CDS.2868 or Eggerthella_lenta_DSM15644.CDS.1033_CDS or Eggerthella_lenta_DSM15644.CDS.2868_CDS or Eggerthella_lenta_DSM15644.CDS.1033.
- Sodium [extracellular space] + L-proline [extracellular space] <=> Sodium [cytosol] + L-proline [cytosol]. proline transporter, encoded by (Eggerthella_lenta_DSM15644.CDS.1879 or Eggerthella_lenta_DSM15644.CDS.1879_CDS) or (Eggerthella_lenta_DSM15644.CDS.1748 or Eggerthella_lenta_DSM15644.CDS.1748_CDS).
- ATP [cytosol] + H2O [cytosol] + Ubiquinone-8 [extracellular space] => ADP [cytosol] + H+ [cytosol] + phosphate [cytosol] + Ubiquinone-8 [cytosol]. Ubiquinone-8 uptake via ABC transporter, no gene assigned.
- H+ [extracellular space] + Riboflavin [extracellular space] <=> H+ [cytosol] + Riboflavin [cytosol]. riboflavin transport in via proton symport reversible, encoded by Eggerthella_lenta_DSM15644.CDS.608 or Eggerthella_lenta_DSM15644.CDS.608_CDS or Eggerthella_lenta_DSM15644.CDS.1175_CDS or Eggerthella_lenta_DSM15644.CDS.1175.
- H+ [extracellular space] + sulfate [extracellular space] <=> H+ [cytosol] + sulfate [cytosol]. sulfate transport in via proton symport, encoded by Eggerthella_lenta_DSM15644.CDS.346_CDS or Eggerthella_lenta_DSM15644.CDS.346.
- ATP + H2O => ADP + H+ + phosphate in the cytosol. spermidine transport via ABC system (EC 3.6.3.31), no gene assigned.
- H+ [extracellular space] + Succinate [extracellular space] <=> H+ [cytosol] + Succinate [cytosol]. succinate transport via proton symport, no gene assigned.
- H+ [cytosol] + Thiamin [extracellular space] <=> H+ [extracellular space] + Thiamin [cytosol]. Thiamine Transport in via Proton Antiport, encoded by Eggerthella_lenta_DSM15644.CDS.2651_CDS or Eggerthella_lenta_DSM15644.CDS.915_CDS or Eggerthella_lenta_DSM15644.CDS.2651 or Eggerthella_lenta_DSM15644.CDS.915.
- H+ [extracellular space] + L-tryptophan [extracellular space] <=> H+ [cytosol] + L-tryptophan [cytosol]. L-tryptophan reversible transport via proton symport, no gene assigned.
- tetradecanoate (n-C14:0) [extracellular space] <=> tetradecanoate (n-C14:0) [cytosol]. Tetradecanoate (Transport), no gene assigned.
- H+ [extracellular space] + L-tyrosine [extracellular space] <=> H+ [cytosol] + L-tyrosine [cytosol]. L-tyrosine reversible transport via proton symport, no gene assigned.
- H+ [extracellular space] + uracil [extracellular space] => H+ [cytosol] + uracil [cytosol]. uracil transport in via proton symport, encoded by (Eggerthella_lenta_DSM15644.CDS.915 or Eggerthella_lenta_DSM15644.CDS.2651 or Eggerthella_lenta_DSM15644.CDS.2651_CDS or Eggerthella_lenta_DSM15644.CDS.915_CDS) or (Eggerthella_lenta_DSM15644.CDS.1345_CDS or Eggerthella_lenta_DSM15644.CDS.1345).
- H+ [extracellular space] + L-valine [extracellular space] <=> H+ [cytosol] + L-valine [cytosol]. L-valine reversible transport via proton symport, encoded by Eggerthella_lenta_DSM15644.CDS.316 or Eggerthella_lenta_DSM15644.CDS.316_CDS.
- H+ [extracellular space] + Xanthine [extracellular space] => H+ [cytosol] + Xanthine [cytosol]. xanthine transport in via proton symport, encoded by Eggerthella_lenta_DSM15644.CDS.1407 or Eggerthella_lenta_DSM15644.CDS.1407_CDS.
- L-arginine [extracellular space] + Ornithine [cytosol] <=> L-arginine [cytosol] + Ornithine [extracellular space]. Y+Lat2 Utilized Transport, encoded by Eggerthella_lenta_DSM15644.CDS.418 or Eggerthella_lenta_DSM15644.CDS.1404 or Eggerthella_lenta_DSM15644.CDS.3176_CDS or Eggerthella_lenta_DSM15644.CDS.2222_CDS or Eggerthella_lenta_DSM15644.CDS.2858_CDS or Eggerthella_lenta_DSM15644.CDS.2858 or Eggerthella_lenta_DSM15644.CDS.1404_CDS or Eggerthella_lenta_DSM15644.CDS.1065 or Eggerthella_lenta_DSM15644.CDS.418_CDS or Eggerthella_lenta_DSM15644.CDS.395 or Eggerthella_lenta_DSM15644.CDS.618 or Eggerthella_lenta_DSM15644.CDS.1065_CDS or Eggerthella_lenta_DSM15644.CDS.395_CDS or Eggerthella_lenta_DSM15644.CDS.3176 or Eggerthella_lenta_DSM15644.CDS.2222 or Eggerthella_lenta_DSM15644.CDS.618_CDS.
- Chloride [extracellular space] <=> Chloride [cytosol]. Major Facilitator(MFS) TCDB:2.A.1.14.6, encoded by Eggerthella_lenta_DSM15644.CDS.490 or Eggerthella_lenta_DSM15644.CDS.490_CDS.
- H+ [extracellular space] + L-Cysteine [extracellular space] <=> L-cysteine [cytosol] + H+ [cytosol]. L cysteine reversible transport via proton symport, no gene assigned.
- ATP [cytosol] + Cu2+ [extracellular space] + H2O [cytosol] => ADP [cytosol] + Cu2+ [cytosol] + H+ [cytosol] + phosphate [cytosol]. Copper transport via ABC system (EC 3.6.3.4), encoded by Eggerthella_lenta_DSM15644.CDS.1370_CDS or Eggerthella_lenta_DSM15644.CDS.369_CDS or Eggerthella_lenta_DSM15644.CDS.379 or Eggerthella_lenta_DSM15644.CDS.2599 or Eggerthella_lenta_DSM15644.CDS.379_CDS or Eggerthella_lenta_DSM15644.CDS.3272 or Eggerthella_lenta_DSM15644.CDS.2599_CDS or Eggerthella_lenta_DSM15644.CDS.369 or Eggerthella_lenta_DSM15644.CDS.1370 or Eggerthella_lenta_DSM15644.CDS.3272_CDS.
- ATP [cytosol] + Cu2+ [cytosol] + H2O [cytosol] => ADP [cytosol] + Cu2+ [extracellular space] + H+ [cytosol] + phosphate [cytosol]. Copper export via ATPase (EC 3.6.3, 3.6.3.4), encoded by Eggerthella_lenta_DSM15644.CDS.3272 or Eggerthella_lenta_DSM15644.CDS.2599_CDS or Eggerthella_lenta_DSM15644.CDS.379_CDS or Eggerthella_lenta_DSM15644.CDS.3272_CDS or Eggerthella_lenta_DSM15644.CDS.369 or Eggerthella_lenta_DSM15644.CDS.1370 or Eggerthella_lenta_DSM15644.CDS.1370_CDS or Eggerthella_lenta_DSM15644.CDS.2599 or Eggerthella_lenta_DSM15644.CDS.369_CDS or Eggerthella_lenta_DSM15644.CDS.379.
- ATP [cytosol] + H2O [cytosol] + potassium [extracellular space] => ADP [cytosol] + H+ [extracellular space] + potassium [cytosol] + phosphate [cytosol]. H+/K+ Gastric/Non-Gastric P-ATPase And ABC ATPase (EC 3.6.3.10, 3.6.3.12), encoded by (Eggerthella_lenta_DSM15644.CDS.3145_CDS or Eggerthella_lenta_DSM15644.CDS.3145) or (Eggerthella_lenta_DSM15644.CDS.3146_CDS or Eggerthella_lenta_DSM15644.CDS.3146) or (Eggerthella_lenta_DSM15644.CDS.3144 or Eggerthella_lenta_DSM15644.CDS.3144_CDS).
- potassium [extracellular space] <=> potassium [cytosol]. potassium transport via uniport reversible (facilitated diffusion), encoded by essentialGapfill.
- H+ [extracellular space] + potassium [cytosol] => H+ [cytosol] + potassium [extracellular space]. potassium proton antiporter irreversible, encoded by (Eggerthella_lenta_DSM15644.CDS.918 or Eggerthella_lenta_DSM15644.CDS.918_CDS) or (Eggerthella_lenta_DSM15644.CDS.1648 or Eggerthella_lenta_DSM15644.CDS.1648_CDS or Eggerthella_lenta_DSM15644.CDS.1647 or Eggerthella_lenta_DSM15644.CDS.1647_CDS).
- H+ [extracellular space] + potassium [extracellular space] <=> H+ [cytosol] + potassium [cytosol] + Zinc [extracellular space]. Zinc transport out via antiport, no gene assigned.
- ATP [cytosol] + H2O [cytosol] + magnesium [extracellular space] => ADP [cytosol] + H+ [cytosol] + magnesium [cytosol] + phosphate [cytosol]. magnesium transport via ABC system (EC 3.6.3.2), no gene assigned.
- magnesium [cytosol] <=> magnesium [extracellular space]. magnesium transport in/out via permease (no H+), encoded by Eggerthella_lenta_DSM15644.CDS.1147_CDS or Eggerthella_lenta_DSM15644.CDS.1147.

Genes: Eggerthella_lenta_DSM15644.CDS.2622_CDS, Eggerthella_lenta_DSM15644.CDS.2622, Eggerthella_lenta_DSM15644.CDS.1762, Eggerthella_lenta_DSM15644.CDS.65, Eggerthella_lenta_DSM15644.CDS.1762_CDS, Eggerthella_lenta_DSM15644.CDS.65_CDS, Eggerthella_lenta_DSM15644.CDS.67_CDS, Eggerthella_lenta_DSM15644.CDS.67, Eggerthella_lenta_DSM15644.CDS.66, Eggerthella_lenta_DSM15644.CDS.66_CDS, Eggerthella_lenta_DSM15644.CDS.2556, Eggerthella_lenta_DSM15644.CDS.2556_CDS, Eggerthella_lenta_DSM15644.CDS.69, Eggerthella_lenta_DSM15644.CDS.69_CDS, Eggerthella_lenta_DSM15644.CDS.2651, Eggerthella_lenta_DSM15644.CDS.915, Eggerthella_lenta_DSM15644.CDS.915_CDS, Eggerthella_lenta_DSM15644.CDS.2651_CDS, Eggerthella_lenta_DSM15644.CDS.3383, Eggerthella_lenta_DSM15644.CDS.3383_CDS, Eggerthella_lenta_DSM15644.CDS.2239_CDS, Eggerthella_lenta_DSM15644.CDS.2239, Eggerthella_lenta_DSM15644.CDS.369, Eggerthella_lenta_DSM15644.CDS.1370, Eggerthella_lenta_DSM15644.CDS.3272_CDS, Eggerthella_lenta_DSM15644.CDS.379_CDS, Eggerthella_lenta_DSM15644.CDS.3272, Eggerthella_lenta_DSM15644.CDS.2599_CDS, Eggerthella_lenta_DSM15644.CDS.369_CDS, Eggerthella_lenta_DSM15644.CDS.379, Eggerthella_lenta_DSM15644.CDS.2599, Eggerthella_lenta_DSM15644.CDS.1370_CDS, Eggerthella_lenta_DSM15644.CDS.2294, Eggerthella_lenta_DSM15644.CDS.2294_CDS, Eggerthella_lenta_DSM15644.CDS.1147, Eggerthella_lenta_DSM15644.CDS.1147_CDS, Eggerthella_lenta_DSM15644.CDS.1348_CDS, Eggerthella_lenta_DSM15644.CDS.1348, Eggerthella_lenta_DSM15644.CDS.1706_CDS, Eggerthella_lenta_DSM15644.CDS.1706, Eggerthella_lenta_DSM15644.CDS.1556, Eggerthella_lenta_DSM15644.CDS.1556_CDS, Eggerthella_lenta_DSM15644.CDS.1524, Eggerthella_lenta_DSM15644.CDS.1524_CDS, Eggerthella_lenta_DSM15644.CDS.2666_CDS, Eggerthella_lenta_DSM15644.CDS.2666, Eggerthella_lenta_DSM15644.CDS.3185, Eggerthella_lenta_DSM15644.CDS.3185_CDS, Eggerthella_lenta_DSM15644.CDS.3153, Eggerthella_lenta_DSM15644.CDS.3153_CDS, Eggerthella_lenta_DSM15644.CDS.3145_CDS, Eggerthella_lenta_DSM15644.CDS.3145, Eggerthella_lenta_DSM15644.CDS.3146_CDS, Eggerthella_lenta_DSM15644.CDS.3146, Eggerthella_lenta_DSM15644.CDS.3144, Eggerthella_lenta_DSM15644.CDS.3144_CDS, Eggerthella_lenta_DSM15644.CDS.1042, Eggerthella_lenta_DSM15644.CDS.1042_CDS, Eggerthella_lenta_DSM15644.CDS.316, Eggerthella_lenta_DSM15644.CDS.316_CDS, essentialGapfill, Eggerthella_lenta_DSM15644.CDS.918, Eggerthella_lenta_DSM15644.CDS.918_CDS, Eggerthella_lenta_DSM15644.CDS.1648, Eggerthella_lenta_DSM15644.CDS.1648_CDS, Eggerthella_lenta_DSM15644.CDS.1647, Eggerthella_lenta_DSM15644.CDS.1647_CDS, Eggerthella_lenta_DSM15644.CDS.1218_CDS, Eggerthella_lenta_DSM15644.CDS.1218, Eggerthella_lenta_DSM15644.CDS.1216, Eggerthella_lenta_DSM15644.CDS.1216_CDS, Eggerthella_lenta_DSM15644.CDS.3289_CDS, Eggerthella_lenta_DSM15644.CDS.2283_CDS, Eggerthella_lenta_DSM15644.CDS.2283, Eggerthella_lenta_DSM15644.CDS.3289, Eggerthella_lenta_DSM15644.CDS.1394_CDS, Eggerthella_lenta_DSM15644.CDS.1394, Eggerthella_lenta_DSM15644.CDS.1137, Eggerthella_lenta_DSM15644.CDS.1137_CDS, Eggerthella_lenta_DSM15644.CDS.858, Eggerthella_lenta_DSM15644.CDS.858_CDS, Eggerthella_lenta_DSM15644.CDS.1106, Eggerthella_lenta_DSM15644.CDS.1875_CDS, Eggerthella_lenta_DSM15644.CDS.1106_CDS, Eggerthella_lenta_DSM15644.CDS.1875, Eggerthella_lenta_DSM15644.CDS.2869, Eggerthella_lenta_DSM15644.CDS.2869_CDS, Eggerthella_lenta_DSM15644.CDS.1002, Eggerthella_lenta_DSM15644.CDS.1002_CDS, Eggerthella_lenta_DSM15644.CDS.1003_CDS, Eggerthella_lenta_DSM15644.CDS.1003, Eggerthella_lenta_DSM15644.CDS.1004, Eggerthella_lenta_DSM15644.CDS.1004_CDS, Eggerthella_lenta_DSM15644.CDS.1005, Eggerthella_lenta_DSM15644.CDS.1005_CDS, Eggerthella_lenta_DSM15644.CDS.2868, Eggerthella_lenta_DSM15644.CDS.1033, Eggerthella_lenta_DSM15644.CDS.1033_CDS, Eggerthella_lenta_DSM15644.CDS.2868_CDS, Eggerthella_lenta_DSM15644.CDS.659, Eggerthella_lenta_DSM15644.CDS.659_CDS, Eggerthella_lenta_DSM15644.CDS.813_CDS, Eggerthella_lenta_DSM15644.CDS.813, Eggerthella_lenta_DSM15644.CDS.1879, Eggerthella_lenta_DSM15644.CDS.1879_CDS, Eggerthella_lenta_DSM15644.CDS.1748, Eggerthella_lenta_DSM15644.CDS.1748_CDS, Eggerthella_lenta_DSM15644.CDS.608, Eggerthella_lenta_DSM15644.CDS.608_CDS, Eggerthella_lenta_DSM15644.CDS.1175_CDS, Eggerthella_lenta_DSM15644.CDS.1175, Eggerthella_lenta_DSM15644.CDS.346_CDS, Eggerthella_lenta_DSM15644.CDS.346, Eggerthella_lenta_DSM15644.CDS.1345_CDS, Eggerthella_lenta_DSM15644.CDS.1345, Eggerthella_lenta_DSM15644.CDS.1407, Eggerthella_lenta_DSM15644.CDS.1407_CDS, Eggerthella_lenta_DSM15644.CDS.418, Eggerthella_lenta_DSM15644.CDS.1404, Eggerthella_lenta_DSM15644.CDS.3176_CDS, Eggerthella_lenta_DSM15644.CDS.2222_CDS, Eggerthella_lenta_DSM15644.CDS.2858_CDS, Eggerthella_lenta_DSM15644.CDS.2858, Eggerthella_lenta_DSM15644.CDS.1404_CDS, Eggerthella_lenta_DSM15644.CDS.1065, Eggerthella_lenta_DSM15644.CDS.418_CDS, Eggerthella_lenta_DSM15644.CDS.395, Eggerthella_lenta_DSM15644.CDS.618, Eggerthella_lenta_DSM15644.CDS.1065_CDS, Eggerthella_lenta_DSM15644.CDS.395_CDS, Eggerthella_lenta_DSM15644.CDS.3176, Eggerthella_lenta_DSM15644.CDS.2222, Eggerthella_lenta_DSM15644.CDS.618_CDS, Eggerthella_lenta_DSM15644.CDS.490, Eggerthella_lenta_DSM15644.CDS.490_CDS

Subsystem: Transport, extracellular